di-myo-inositol phosphate biosynthesis in an organism or community that the file does not name
Subsystem of VYCS01-draft (chinnyy/Gapseq_sponge_MAGs), a genome-scale metabolic model of an organism or community that the file does not name. It holds 4 reactions and 2 genes.

1. 1D-myo-inositol-3-phosphate lyase (isomerizing) (rxn05072_c0), EC 5.5.1.4
   D-glucose-6-phosphate <-> Inositol 3-phosphate  (cytosol)
   Genes: contig_1_951193_952269
   KEGG R07324; MetaNetX MNXR101575

2. 1D-myo-inositol-3-phosphate lyase (isomerizing) (rxn15668_c0), EC 5.5.1.4
   6-O-phosphonato-alpha-D-glucopyranose <-> Inositol 3-phosphate  (cytosol)
   Genes: contig_1_951193_952269

3. 1D-myo-inositol-3-phosphate lyase (isomerizing) (rxn15669_c0), EC 5.5.1.4
   beta-D-Glucose 6-phosphate <-> Inositol 3-phosphate  (cytosol)
   Genes: contig_1_951193_952269

4. myo-Inositol Synthesis (rxn33927_c0), EC 5.5.1.4
   H2O + D-glucose-6-phosphate -> Phosphate + L-Inositol  (cytosol)
   Genes: contig_1_951193_952269 or contig_1_765848_765090

Genes: contig_1_951193_952269, contig_1_765848_765090